Glycolysis in Ochrobactrum anthropi ATCC 49188
Subsystem of EMBL GEMs Ochrobactrum anthropi ATCC 49188, a genome-scale metabolic model of Ochrobactrum anthropi ATCC 49188. It holds 3 reactions and 4 genes.
The model file names no subsystems; reactions are grouped by the subsystem or pathway that their identifiers have in BiGG, VMH, KEGG or MetaCyc, so a group may be only a fragment of its pathway.

1. Dehydrogluconokinase (2DHGLCK), EC 2.7.1.13
   ATP + 2 H+ + 2-Dehydro-D-gluconate → ADP + 6-Phospho-2-dehydro-D-gluconate  (cytosol)
   Genes: WP_012093392.1

2. Phosphogluconate 2 dehydrogenase (PGLCNDH), EC 1.1.1.43
   NADPH + 6-Phospho-2-dehydro-D-gluconate ⇌ 6-Phospho-D-gluconate + 2 H+ + NADP+  (cytosol)
   Genes: IR196_RS22620 [WP_010657789_1]

3. GADktpp, EC 1.1.99.3
   FAD [cytosol] + D-Gluconate [periplasm] ⇌ FADH2 [cytosol] + 2-Dehydro-D-gluconate [periplasm]
   Genes: WP_012090944.1 and WP_012092999.1